iCTH659 (maranasgroup/iCTH669): Glycerolipid metabolism
Organism: an organism or community that the file does not name
3 reactions and 2 genes.
The model file names no subsystems; reactions are grouped by the subsystem or pathway that their identifiers have in BiGG, VMH, KEGG or MetaCyc, so a group may be only a fragment of its pathway.

1. UDPglucose:1,2-diacylglycerol 3-D-glucosyltransferase, EC 2.4.1.157
   0.001 1 2 Diacyl sn glycerol c + UDP glucose c -> 0.001 monoglucosyldiglycerol + H plus c + UDP_c  (cytosol)
   Genes: GenBank_Monogalactosyldiacylglycerol_synthase_Clo1313_0728

2. D-Glyceraldehyde dehydrogenase, EC 1.2.1.3
   D Glyceraldehyde c + H2O_c + NAD_c <-> Glycerate_c + 2 H plus c + NADH_c  (cytosol)
   Genes: GenBank_Aldehyde_Dehydrogenase_Clo1313_2911

3. Glycerol dehydratase, EC 4.2.1.30
   Glycerol_c -> 3 Hydroxypropanal c + H2O_c  (cytosol)